One subsystem of Edwardsiella_ictaluri_Metacyc (JunGeng/Microbiota-D3), a genome-scale metabolic model of Edwardsiella ictaluri: 5 reactions and 5 genes.

- Butyryl-ACP + Malonyl-acyl-carrierprotein- + H+ -> 3-Oxohexanoyl-[acp] + Acyl carrier protein + CO2 in the system. butyryl-[acp]:malonyl-[acyl-carrier protein] C-acyltransferase (decarboxylating);3-oxo-hexanoyl-[acp] synthase;3-oxoacyl-[acyl-carrier-protein] synthase;beta-ketohexanoyl-[acp] synthase (EC 2.3.1.179, 2.3.1.41), encoded by fabB [WP_015871998.1].
- Acyl carrier protein + malonyl-CoA -> coenzyme A + Malonyl-acyl-carrierprotein- in the system. malonyl CoA-acyl carrier protein transacylase;[acyl-carrier-protein] S-malonyltransferase;[acp] S-malonyltransferase;malonyl-CoA:ACP transacylase;[acyl-carrier protein] S-malonyltransferase;malonyl CoA-acyl carrier protein transacylase, mitochondrial;malonyl-CoA:[acyl-carrier protein] S-malonyltransferase (EC 2.3.1.86, 2.3.1.85, 2.3.1.39), encoded by WP_015871658.1.
- Acetyl-ACP + Malonyl-acyl-carrierprotein- + H+ -> Acyl carrier protein + Acetoacetyl-ACP + CO2 in the system. acetoacetyl-[acp] synthase;3-oxoacyl-[acyl-carrier-protein] synthase (EC 2.3.1.179, 2.3.1.41, 2.3.1.85, 2.3.1.86), encoded by fabF [WP_015871656.1] or fabB [WP_015871998.1].
- Acetoacetyl-ACP + NADPH + H+ -> Beta-3-hydroxybutyryl-ACPs + NADP+ in the system. acetoacetyl-[acp] reductase;acetoacyl-[acp] reductase;acetoacetyl-[acyl-carrier-protein]:NADPH+ oxidoreductase;acetoacetyl-[acyl-carrier protein] reductase;3-oxoacyl-[acyl-carrier-protein] reductase (EC 2.3.1.86, 2.3.1.85, 1.1.1.100), encoded by fabG [WP_015871657.1].
- Beta-3-hydroxybutyryl-ACPs -> Crotonyl-ACPs + H2O in the system. 3-hydroxyacyl-ACP dehydratase, mitochondrial;(3R)-3-hydroxybutanoyl-[acyl-carrier-protein] dehydrase;(R)-3-hydroxybutanoyl-[acyl-carrier protein] hydro-lyase;(R)-3-hydroxybutanoyl-[acp] dehydratase;(3R)-3-hydroxybutanoyl-[acyl-carrier protein] dehydratase (EC 2.3.1.86, 2.3.1.85, 4.2.1.59), encoded by fabZ [WP_035609348.1].

Genes: fabB, fabZ, fabF, WP_015871658.1, fabG

Subsystem: octanoyl-[acyl-carrier protein] biosynthesis (mitochondria, yeast)